beta-Alanine metabolism in Pleurocapsa sp. PCC 7327
Subsystem of Path2Models BMID000000142719, a genome-scale metabolic model of Pleurocapsa sp. PCC 7327. It holds 5 reactions and 4 genes.
The model assigns no subsystems; reactions are grouped by the KEGG pathway of their KEGG reaction, so a group may be only a fragment of its pathway. Arrows are two-way because the pipeline did not curate directions.

1. S-adenosylmethioninamine:spermidine 3-aminopropyltransferase (MNXR4895_i), EC 2.5.1.16, 2.5.1.22
   H(+) + 5'-S-methyl-5'-thioadenosine + spermine(4+) ⇌ spermidine(3+) + S-adenosylmethioninaminium  (intracellular)
   Genes: Ple7327_2607

2. beta-alanine:2-oxoglutarate aminotransferase (MNXR32735_i), EC 2.6.1.19, 2.6.1.55
   3-oxopropanoate + L-glutamate ⇌ beta-alanine zwitterion + 2-oxoglutarate  (intracellular)
   Genes: Ple7327_3028

3. (R)-Pantoate:beta-alanine ligase (AMP-forming) (MNXR4088_i), EC 6.3.2.1
   H(+) + diphosphate(3-) + AMP + (R)-pantothenate ⇌ beta-alanine zwitterion + ATP + (R)-pantoate  (intracellular)
   Genes: Ple7327_2786

4. L-aspartate 1-carboxy-lyase (beta-alanine-forming) (MNXR855_i), EC 4.1.1.11, 4.1.1.15
   H(+) + L-aspartate(1-) ⇌ CO(2) + beta-alanine zwitterion  (intracellular)
   Genes: Ple7327_1293

5. L-Alanine:3-oxopropanoate aminotransferase (MNXR738_i), EC 2.6.1.18
   3-oxopropanoate + L-alanine zwitterion ⇌ beta-alanine zwitterion + pyruvate  (intracellular)
   Genes: Ple7327_3028

Genes: Ple7327_2607, Ple7327_3028, Ple7327_2786, Ple7327_1293